One subsystem of AGORA2 Escherichia coli FRIK1997, a genome-scale metabolic model of Escherichia coli FRIK1997, version 2.01: 18 reactions and 29 genes.

1. N-Acetylneuraminate lyase, EC 4.1.3.3
   N-acetylneuraminate → N-acetyl-D-mannosamine + Pyruvate  (cytosol)
   Genes: (BC48_RS22330 or WP_000224714.1) or (BC48_RS22330 or WP_000224714.1)

2. N-Acetyl-D-Mannosamine Kinase, EC 2.7.1.60
   N-acetyl-D-mannosamine + ATP → N-acetyl-D-mannosamine 6-phosphate(2-) + ADP + H+  (cytosol)
   Genes: BC48_RS22315 or WP_000209030.1

3. N-acetylmannosamine 6-phosphate epimerase, EC 5.1.3.9
   N-acetyl-D-mannosamine 6-phosphate(2-) ⇌ N-acetyl-D-glucosamine 6-phosphate(2-)  (cytosol)
   Genes: WP_001301938.1 or BC48_RS22320

4. Phosphoacetylglucosamine Mutase, EC 5.4.2.3
   N-acetyl-D-glucosamine 6-phosphate(2-) ⇌ N-Acetyl-D-glucosamine 1-phosphate  (cytosol)
   Genes: BC48_RS00575 or WP_000816471.1

5. UDP-N-Acetylglucosamine Diphosphorylase, EC 2.7.7.23
   N-Acetyl-D-glucosamine 1-phosphate + H+ + UTP → Diphosphate + UDP-N-acetyl-alpha-D-glucosamine(2-)  (cytosol)
   Genes: 1005480.3.4820_5_4.peg

6. UDP-N-acetylglucosamine 2-epimerase, EC 5.1.3.14
   UDP-N-acetyl-alpha-D-glucosamine(2-) ⇌ UDP-N-acetyl-D-mannosamine  (cytosol)
   Genes: BC48_RS25735

7. UDP-N-acetyl-D-mannosamine oxidoreductase, EC 1.1.1.336
   H2O + 2 NAD+ + UDP-N-acetyl-D-mannosamine → 3 H+ + 2 NADH + UDP-N-acetyl-D-mannosaminouronate  (cytosol)
   Genes: WP_000006621.1 or BC48_RS25740

8. UDP-N-acetyl-D-glucosamine 2-epimerase (Hydrolysis), EC 3.2.1.183, 5.1.3.14, 5.1.3.7
   H2O + UDP-N-acetyl-alpha-D-glucosamine(2-) ⇌ N-acetyl-D-mannosamine + H+ + UDP  (cytosol)
   Genes: BC48_RS25735

9. N-Acetyl-D-mannosamine 6-phosphate hydrolase
   N-acetyl-D-mannosamine + phosphate ⇌ N-acetyl-D-mannosamine 6-phosphate(2-) + H2O  (cytosol)
   Genes: WP_001302045.1

10. UDP-N-Acetylglucosamine 4-Epimerase, EC 5.1.3.7
   UDP-N-acetyl-alpha-D-glucosamine(2-) ⇌ UDP-N-acetyl-D-galactosamine(2-)  (cytosol)
   Genes: BC48_RS04890 or (WP_001265443.1 or BC48_RS04890 or BC48_RS15600)

11. UDP-N-acetylglucosamine acyltransferase, EC 2.3.1.129
   (R)-3-Hydroxytetradecanoyl-[acyl-carrier protein] + UDP-N-acetyl-alpha-D-glucosamine(2-) ⇌ acyl carrier protein + UDP-3-O-(3-hydroxytetradecanoyl)-N-acetylglucosamine  (cytosol)
   Genes: BC48_RS01615 or WP_000565963.1

12. UDP-N-acetylglucosamine 1-carboxyvinyltransferase (EC 2.5.1.7)
   Phosphoenolpyruvate + UDP-N-acetyl-alpha-D-glucosamine(2-) ⇌ phosphate + UDP-N-acetyl-3-O-(1-carboxyvinyl)-D-glucosamine  (cytosol)
   Genes: WP_000357265.1 or BC48_RS22180

13. N-Acetylglucosamine-6-Phosphate Deacetylase, EC 3.5.1.25
   N-acetyl-D-glucosamine 6-phosphate(2-) + H2O → Acetate + D-Glucosamine 6-phosphate  (cytosol)
   Genes: WP_001301829.1 or BC48_RS04425 or WP_000271153.1

14. Glucosamine-6-Phosphate Deaminase, EC 3.5.99.6
   D-Glucosamine 6-phosphate + H2O → D-Fructose 6-phosphate + Ammonium  (cytosol)
   Genes: WP_001237072.1 or BC48_RS04430

15. Glutamine-Fructose-6-Phosphate Transaminase, EC 2.6.1.16
   D-Fructose 6-phosphate + L-glutamine → D-Glucosamine 6-phosphate + L-glutamate  (cytosol)
   Genes: 1005480.3.4819.peg

16. Hexosaminidase, EC 3.2.1.52
   N,N-diacetylchitobiose + H2O ⇌ 2 N-acetyl-D-glucosamine  (cytosol)
   Genes: WP_000529292.1

17. UDPglucosamine 4-epimerase
   UDP-glucosamine ⇌ UDP-galactosamine  (cytosol)
   Genes: WP_001265443.1 or BC48_RS15600 or BC48_RS04890

18. Hexokinase (D-Glucosamine:ATP), EC 2.7.1.1, 2.7.1.8
   ATP + D-Glucosamine → ADP + D-Glucosamine 6-phosphate + H+  (cytosol)
   Genes: WP_001208146.1 or BC48_RS16905

Subsystem: Aminosugar metabolism